adenosine nucleotides degradation II in an organism or community that the file does not name
Subsystem of output_orthofinder_from_UTI89 (PaulineGHG/aucomana), a genome-scale metabolic model of an organism or community that the file does not name. It holds 5 reactions and 7 genes.

1. UDP-sugar hydrolase (5'-nucleotidase)
   AMP + H2O → adenosine + phosphate  (cytosol)
   Genes: ECIAI1_0483

2. adenosine deaminase
   adenosine + H+ + H2O → inosine + ammonium  (cytosol)
   Genes: ECIAI1_1674

3. purine nucleoside phosphorylase
   inosine + phosphate ⇌ hypoxanthine + α-D-ribose-1-phosphate  (cytosol)
   Genes: ECIAI1_4607

4. xanthine dehydrogenase, molybdenum binding subunit
   hypoxanthine + NAD+ + H2O → xanthine + NADH + H+  (cytosol)
   Genes: (ECIAI1_2987) or (ECIAI1_2988) or (ECIAI1_2986) or (ECIAI1_2995)

5. xanthine dehydrogenase, molybdenum binding subunit
   xanthine + H2O + NAD+ ⇌ urate + NADH + H+  (cytosol)
   Genes: (ECIAI1_2987) or (ECIAI1_2988) or (ECIAI1_2986) or (ECIAI1_2995)

Genes: ECIAI1_1674, ECIAI1_0483, ECIAI1_4607, ECIAI1_2987, ECIAI1_2988, ECIAI1_2986, ECIAI1_2995